Reactions with no subsystem in an organism or community that the file does not name
Subsystem of SRR9275430.asm1 (Gibbons-Lab/2021_microbiome_course_data), a genome-scale metabolic model of an organism or community that the file does not name. It holds 47 reactions and 28 genes.

1. Aryl alcohol dehydrogenase (AALDH)
   NADH + Phenylacetaldehyde <=> NAD+ + Phenylethyl alcohol  (cytosol)

2. Phosphomethylpyrimidine synthase (AHMMPS2)
   5-amino-1-(5-phospho-D-ribosyl)imidazole + S-Adenosyl-L-methionine => 4-Amino-2-methyl-5-phosphomethylpyrimidine + Carbon monoxide + 5'-Deoxyadenosine + Formate + H+ + L-Methionine  (cytosol)
   Genes: k141_12_16

3. 4-amino-5-hydroxymethyl-2-methylpyrimidine 5-phosphotransferase (ATP) (AHMMPDPT)
   4-Amino-2-methyl-5-phosphomethylpyrimidine + ATP => 2-Methyl-4-amino-5-hydroxymethylpyrimidine diphosphate + ADP + H+  (cytosol)

4. Biomass reaction (Growth)
   0.000223 10-Formyltetrahydrofolate + 0.513689 L-Alanine + 0.000223 S-Adenosyl-L-methionine + 0.295792 L-Arginine + 0.241055 L-Asparagine + 0.241055 L-Aspartate + 54.1248 ATP + 0.005205 Calcium + 0.005205 Chloride + 0.000576 CoA + 0.0001 Co2+ + 0.133508 CTP + 0.000709 Copper + 0.09158 L-Cysteine + 0.026166 DATP + 0.027017 DCTP + 0.027017 DGTP + 0.026166 DTTP + 0.000223 FAD + 0.006715 Fe2+ + 0.007808 Iron (Fe3+) + 0.26316 L-Glutamine + 0.26316 L-Glutamate + 0.612638 Glycine + 0.215096 GTP + 48.6015 H2O + 0.094738 L-Histidine + 0.290529 L-Isoleucine + 0.195193 Potassium + 0.450531 L-Leucine + 0.343161 L-Lysine + 0.153686 L-Methionine + 0.008675 Magnesium + 0.000223 5,10-Methylenetetrahydrofolate + 0.000691 Manganese + 0.0001 Menaquinol 8 + 0.001831 NAD+ + 0.000447 NADP+ + 0.185265 L-Phenylalanine + 0.221055 L-Proline + 0.000223 Pyridoxal 5'-phosphate + 0.000223 Riboflavin C17H20N4O6 + 0.215792 L-Serine + 0.004338 Sulfate + 0.000223 5,6,7,8-Tetrahydrofolate + 0.000223 Thiamine diphosphate + 0.253687 L-Threonine + 0.056843 L-Tryptophan + 0.137896 L-Tyrosine + 0.1 Undecaprenyl-diphospho-N-acetylmuramoyl-(N-acetylglucosamine)-L-ala-D-glu-meso-2,6-diaminopimeloyl-D-ala-D-ala + 0.144104 UTP + 0.423162 L-Valine + 0.000341 Zinc => 53.95 ADP + 53.95 H+ + 53.9457 Phosphate + 0.773903 Diphosphate  (cytosol)

5. Phosphoribosylaminoimidazole carboxylase (AIRCra)
   5-amino-1-(5-phospho-D-ribosyl)imidazole + ATP + CO2 + H2O => 5-Carboxyamino-1-(5-phospho-D-ribosyl)imidazole + ADP + 2 H+ + Phosphate  (cytosol)
   Genes: k141_62_136

6. Phosphoribosylaminoimidazole carboxymutase (AIRCrb)
   5-Carboxyamino-1-(5-phospho-D-ribosyl)imidazole => 5-amino-1-(5-phospho-D-ribosyl)imidazole-4-carboxylate  (cytosol)
   Genes: k141_62_137

7. Alcohol dehydrogenase  forward rxn  ethanol   acetaldehyde (ALCDpp)
   Ethanol + Pyrroloquinoline-quinone => Acetaldehyde + Reduced pyrroloquinoline-quinone  (periplasm)

8. Anthranilate synthase (NH3) (ANSN)
   Chorismate + Ammonia => Anthranilate + H2O + Pyruvate  (cytosol)
   Genes: k141_4_15 and k141_9_20

9. Pyruvate acetaldehydetransferase (decarboxylating) (ACLSa_1)
   2 H+ + Pyruvate + Thiamine diphosphate => 2-(alpha-Hydroxyethyl)thiamine diphosphate + CO2  (cytosol)
   Genes: k141_63_63 and k141_63_64

10. 2-aceto-2-hydroxybutanoate synthase (ACHBS2)
   2-(alpha-Hydroxyethyl)thiamine diphosphate + 2-Oxobutanoate => (S)-2-Aceto-2-hydroxybutanoate + H+ + Thiamine diphosphate  (cytosol)
   Genes: k141_63_63 and k141_63_64

11. PDC
   2-(alpha-Hydroxyethyl)thiamine diphosphate <=> Acetaldehyde + Thiamine diphosphate  (cytosol)

12. Acetolactate synthase (ACLSb_1)
   2-(alpha-Hydroxyethyl)thiamine diphosphate + Pyruvate => (S)-2-Acetolactate + H+ + Thiamine diphosphate  (cytosol)
   Genes: k141_63_63 and k141_63_64

13. L-asparaginase (ASNN_1)
   L-Asparagine + H2O => L-Aspartate + H+ + Ammonia  (cytosol)
   Genes: k141_62_149

14. L-aspartate oxidase (deaminating; oxaloacetate) (ASPO5_2)
   L-Aspartate + H2O + O2 => Hydrogen peroxide + H+ + Ammonia + Oxaloacetate  (cytosol)
   Genes: k141_51_94

15. Creatinine amidohydrolase (CRTNh), EC 3.5.2.10
   Creatinine + H2O => Creatine cytosol  (cytosol)
   Genes: k141_36_46

16. CTP synthase (NH3) (CTPS1_2)
   ATP + Ammonia + UTP => ADP + CTP + H+ + Phosphate  (cytosol)
   Genes: k141_49_97

17. Cysteine lyase (nadph) (CYSLY3)
   L-Cysteine + H+ + NADPH => L-Alanine + Hydrogen sulfide + NADP+  (cytosol)
   Genes: k141_49_102

18. FGFT
   N2-Formyl-N1-(5-phospho-D-ribosyl)glycinamide + 2 H+ + 5,6,7,8-Tetrahydrofolate => N1-(5-Phospho-D-ribosyl)glycinamide + H2O + 5,10-Methenyltetrahydrofolate  (cytosol)
   Genes: k141_62_110

19. Flavodoxin reductase (NADPH) (FLDR), EC 1.19.1.1
   Flavodoxin (oxidized) - obsolete + H+ + NADPH => Flavodoxin (reduced) - obsolete + NADP+  (cytosol)

20. Aldose 1 epimerase (GALM)
   D-Galactose <=> Alpha D galactose  (cytosol)

21. Galactokinase (GALK2)
   Alpha D galactose + ATP => ADP + Alpha-D-Galactose 1-phosphate + H+  (cytosol)
   Genes: k141_69_42

22. Glutamine synthetase (GLNS_1)
   ATP + L-Glutamate + Ammonia => ADP + L-Glutamine + Phosphate  (cytosol)
   Genes: k141_62_83

23. Glutamyl tRNA synthetase (GLUTRS_2)
   ATP + L-Glutamate + TRNA (Glu) => AMP + L-Glutamyl-tRNA(Glu) + Diphosphate  (cytosol)
   Genes: k141_50_71

24. Glycine oxidase (GOX)
   Glycine + H2O + O2 => Glyoxylate + Hydrogen peroxide + H+ + Ammonia  (cytosol)
   Genes: k141_62_62

25. Glutaredoxin reductase (GRXR), EC 1.8.4.2
   Glutaredoxin (oxidized) + 2 Reduced glutathione => Glutaredoxin (reduced) + Oxidized glutathione  (cytosol)

26. Carboxylic acid dissociation (H2CO3D2)
   H+ + Bicarbonate <=> Carbonic acid  (cytosol)
   Genes: none (spontaneous)

27. Histidinol dehydrogenase (HISTDa_1)
   L-Histidinol + NAD+ => 2 H+ + L-Histidinal + NADH  (cytosol)
   Genes: k141_51_4

28. Histidinal dehydrogenase (HISTDb_1)
   H2O + L-Histidinal + NAD+ => H+ + L-Histidine + NADH  (cytosol)
   Genes: k141_51_4

29. Hydroxymethylbilane synthase (HMBS_1)
   H2O + 4 Porphobilinogen => 4 H+ + Hydroxymethylbilane + 4 Ammonia  (cytosol)

30. 2C-methyl-D-erythritol 2,4 cyclodiphosphate dehydratase (FRDX) (MECDPDH3_syn)
   2-C-methyl-D-erythritol 2,4-cyclodiphosphate + 2 Reduced ferredoxin + H+ => 2 Oxidized ferredoxin + 1-hydroxy-2-methyl-2-(E)-butenyl 4-diphosphate + H2O  (cytosol)
   Genes: k141_12_32

31. NADH peroxidase (NADHPO), EC 1.11.1.1
   Hydrogen peroxide + H+ + NADH => 2 H2O + NAD+  (cytosol)
   Genes: k141_29_25 or k141_58_34 or (k141_58_34 and k141_58_35)

32. NADH oxidase (NOX), EC 1.6.3.1, 1.6.3.3
   H+ + NADH + O2 => Hydrogen peroxide + NAD+  (cytosol)
   Genes: k141_29_25

33. Prenyl transferase (PREN)
   Farnesyl diphosphate + 4 Isopentenyl diphosphate => All-trans-Heptaprenyl diphosphate + 4 Diphosphate  (cytosol)
   Genes: k141_15_34

34. L-threonine deaminase (THRD_L_1)
   L-Threonine => 2-Oxobutanoate + H+ + Ammonia  (cytosol)
   Genes: k141_73_22

35. Tryptophan synthase (TRPS3_1)
   C'-(3-Indolyl)-glycerol 3-phosphate => Glyceraldehyde 3-phosphate + Indole  (cytosol)
   Genes: k141_47_5 and k141_47_6

36. Tryptophan synthase (TRPS2_1)
   Indole + L-Serine <=> H2O + L-Tryptophan  (cytosol)
   Genes: k141_47_5 and k141_47_6

37. Aromatic amino acid aminotransferase phenylalanine (araphe3)
   Indolepyruvate + L-Phenylalanine <=> Phenylpyruvate + L-Tryptophan  (cytosol)
   Genes: k141_58_21

38. Aromatic amino acid aminotransferase phenylalanine (araphe1)
   4-Methyl-2-oxopentanoate + L-Phenylalanine <=> L-Leucine + Phenylpyruvate  (cytosol)
   Genes: k141_58_21

39. Aromatic amino acid aminotransferase tryptophan (aratry1)
   4-Methyl-2-oxopentanoate + L-Tryptophan <=> Indolepyruvate + L-Leucine  (cytosol)
   Genes: k141_58_21

40. Aromatic amino acid aminotransferase tryptophan (aratry2)
   (S)-3-Methyl-2-oxopentanoate + L-Tryptophan <=> L-Isoleucine + Indolepyruvate  (cytosol)
   Genes: k141_58_21

41. Aromatic amino acid aminotransferase phenylalanine (araphe2)
   (S)-3-Methyl-2-oxopentanoate + L-Phenylalanine <=> L-Isoleucine + Phenylpyruvate  (cytosol)
   Genes: k141_58_21

42. Aromatic amino acid aminotransferase tyrosine (aratyr2)
   (S)-3-Methyl-2-oxopentanoate + L-Tyrosine <=> 3-(4-Hydroxyphenyl)pyruvate + L-Isoleucine  (cytosol)
   Genes: k141_58_21

43. Aromatic amino acid aminotransferase tyrosine (aratyr1)
   4-Methyl-2-oxopentanoate + L-Tyrosine <=> 3-(4-Hydroxyphenyl)pyruvate + L-Leucine  (cytosol)
   Genes: k141_58_21

44. Aromatic amino acid aminotransferase tyrosine (aratyr3)
   Phenylpyruvate + L-Tyrosine <=> 3-(4-Hydroxyphenyl)pyruvate + L-Phenylalanine  (cytosol)
   Genes: k141_58_21

45. Aromatic amino acid aminotransferase tyrosine (aratyr4)
   Indolepyruvate + L-Tyrosine <=> 3-(4-Hydroxyphenyl)pyruvate + L-Tryptophan  (cytosol)
   Genes: k141_58_21

46. L-phenylalanine oxidoreductase (decarboxylating) (PHEOR)
   O2 + L-Phenylalanine => CO2 + H2O + 2 Phenylacetamide  (cytosol)

47. Amidase (AMID2_1)
   H2O + 2 Phenylacetamide => H+ + Ammonia + Phenylacetic acid  (cytosol)
   Genes: k141_63_177

Genes: k141_63_63, k141_63_64, k141_12_16, k141_62_136, k141_62_137, k141_63_177, k141_4_15, k141_9_20, k141_62_149, k141_51_94, k141_36_46, k141_49_97, k141_49_102, k141_62_110, k141_69_42, k141_62_83, k141_50_71, k141_62_62, k141_51_4, k141_12_32, k141_29_25, k141_58_34, k141_58_35, k141_15_34, k141_73_22, k141_47_5, k141_47_6, k141_58_21